A KEGG organism pathway
Organism: Pseudomonadaceae bacterium T75 (Prokaryotes > Bacteria > other Gammaproteobacteria > unclassified Pseudomonadaceae)
Projected from a reference pathway through KEGG orthologs, so not all of it need apply to this organism.

Reaction sequence 1:
Step 1: Acetyl-[acyl-carrier protein] + Malonyl-[acyl-carrier protein] => Acetoacetyl-[acp]. Acetyl-[acyl-carrier protein] + Malonyl-[acyl-carrier protein] <=> Acetoacetyl-[acp] + CO2 + Acyl-carrier protein (R04355, EC 2.3.1.179, 2.3.1.41). Catalysed by 3-oxoacyl-[acyl-carrier-protein] synthase I: fabB (OS670_04330), OS670_09860, OS670_14280; 3-oxoacyl-[acyl-carrier-protein] synthase II: OS670_09875, fabF (OS670_19430).
Step 2: Acetoacetyl-[acp] => (3R)-3-Hydroxybutanoyl-[acyl-carrier protein]. (3R)-3-Hydroxybutanoyl-[acyl-carrier protein] + NADP+ <=> Acetoacetyl-[acp] + NADPH + H+ (R04533, EC 1.1.1.100). Catalysed by 3-oxoacyl-[acyl-carrier protein] reductase: OS670_00445, fabG (OS670_09870), OS670_18000, fabG (OS670_19420).
Step 3: (3R)-3-Hydroxybutanoyl-[acyl-carrier protein] => But-2-enoyl-[acyl-carrier protein]. (3R)-3-Hydroxybutanoyl-[acyl-carrier protein] <=> But-2-enoyl-[acyl-carrier protein] + H2O (R04428, EC 4.2.1.59). Catalysed by 3-hydroxyacyl-[acyl-carrier protein] dehydratase / trans-2-decenoyl-[acyl-carrier protein] isomerase: fabA (OS670_04325); 3-hydroxyacyl-[acyl-carrier-protein] dehydratase: fabZ (OS670_18595).
Step 4: But-2-enoyl-[acyl-carrier protein] => Butyryl-[acp]. Butyryl-[acp] + NAD+ <=> But-2-enoyl-[acyl-carrier protein] + NADH + H+ (R04429, EC 1.3.1.9). Catalysed by enoyl-[acyl-carrier protein] reductase I: fabI (OS670_03400). Alternatively: Butyryl-[acp] + NADP+ <=> But-2-enoyl-[acyl-carrier protein] + NADPH + H+ (R04430, EC 1.3.1.10). Catalysed by enoyl-[acyl-carrier protein] reductase I: fabI.
Step 5: Butyryl-[acp] + Malonyl-[acyl-carrier protein] => 3-Oxohexanoyl-[acp]. Butyryl-[acp] + Malonyl-[acyl-carrier protein] <=> 3-Oxohexanoyl-[acp] + CO2 + Acyl-carrier protein (R04952, EC 2.3.1.179, 2.3.1.41). Catalysed by 3-oxoacyl-[acyl-carrier-protein] synthase I: fabB, OS670_09860, OS670_14280; 3-oxoacyl-[acyl-carrier-protein] synthase II: OS670_09875, fabF.
Step 6: 3-Oxohexanoyl-[acp] => (3R)-3-Hydroxyhexanoyl-[acyl-carrier protein]. (3R)-3-Hydroxyhexanoyl-[acyl-carrier protein] + NADP+ <=> 3-Oxohexanoyl-[acp] + NADPH + H+ (R04953, EC 1.1.1.100). Catalysed by 3-oxoacyl-[acyl-carrier protein] reductase: OS670_00445, fabG, OS670_18000.
Step 7: (3R)-3-Hydroxyhexanoyl-[acyl-carrier protein] => trans-Hex-2-enoyl-[acp]. (3R)-3-Hydroxyhexanoyl-[acyl-carrier protein] <=> trans-Hex-2-enoyl-[acp] + H2O (R04954, EC 4.2.1.59). Catalysed by 3-hydroxyacyl-[acyl-carrier protein] dehydratase / trans-2-decenoyl-[acyl-carrier protein] isomerase: fabA; 3-hydroxyacyl-[acyl-carrier-protein] dehydratase: fabZ.
Step 8: trans-Hex-2-enoyl-[acp] => Hexanoyl-[acp]. Hexanoyl-[acp] + NAD+ <=> trans-Hex-2-enoyl-[acp] + NADH + H+ (R04955, EC 1.3.1.9). Catalysed by enoyl-[acyl-carrier protein] reductase I: fabI. Alternatively: Hexanoyl-[acp] + NADP+ <=> trans-Hex-2-enoyl-[acp] + NADPH + H+ (R04956, EC 1.3.1.10). Catalysed by enoyl-[acyl-carrier protein] reductase I: fabI.
Step 9: Hexanoyl-[acp] + Malonyl-[acyl-carrier protein] => 3-Oxooctanoyl-[acp]. Hexanoyl-[acp] + Malonyl-[acyl-carrier protein] <=> 3-Oxooctanoyl-[acp] + CO2 + Acyl-carrier protein (R04957, EC 2.3.1.179, 2.3.1.41). Catalysed by 3-oxoacyl-[acyl-carrier-protein] synthase I: fabB, OS670_09860, OS670_14280; 3-oxoacyl-[acyl-carrier-protein] synthase II: OS670_09875, fabF.
Step 10: 3-Oxooctanoyl-[acp] => (3R)-3-Hydroxyoctanoyl-[acyl-carrier protein]. (3R)-3-Hydroxyoctanoyl-[acyl-carrier protein] + NADP+ <=> 3-Oxooctanoyl-[acp] + NADPH + H+ (R04536, EC 1.1.1.100). Catalysed by 3-oxoacyl-[acyl-carrier protein] reductase: OS670_00445, fabG, OS670_18000.
Step 11: (3R)-3-Hydroxyoctanoyl-[acyl-carrier protein] => trans-Oct-2-enoyl-[acp]. (3R)-3-Hydroxyoctanoyl-[acyl-carrier protein] <=> trans-Oct-2-enoyl-[acp] + H2O (R04537, EC 4.2.1.59). Catalysed by 3-hydroxyacyl-[acyl-carrier protein] dehydratase / trans-2-decenoyl-[acyl-carrier protein] isomerase: fabA; 3-hydroxyacyl-[acyl-carrier-protein] dehydratase: fabZ.
Step 12: trans-Oct-2-enoyl-[acp] => Octanoyl-[acp]. Octanoyl-[acp] + NAD+ <=> trans-Oct-2-enoyl-[acp] + NADH + H+ (R04958, EC 1.3.1.9). Catalysed by enoyl-[acyl-carrier protein] reductase I: fabI. Alternatively: Octanoyl-[acp] + NADP+ <=> trans-Oct-2-enoyl-[acp] + NADPH + H+ (R04959, EC 1.3.1.10). Catalysed by enoyl-[acyl-carrier protein] reductase I: fabI.
Step 13: Octanoyl-[acp] + Malonyl-[acyl-carrier protein] => 3-Oxodecanoyl-[acp]. Octanoyl-[acp] + Malonyl-[acyl-carrier protein] <=> 3-Oxodecanoyl-[acp] + CO2 + Acyl-carrier protein (R04960, EC 2.3.1.179, 2.3.1.41). Catalysed by 3-oxoacyl-[acyl-carrier-protein] synthase I: fabB, OS670_09860, OS670_14280; 3-oxoacyl-[acyl-carrier-protein] synthase II: OS670_09875, fabF.
Step 14: 3-Oxodecanoyl-[acp] => (3R)-3-Hydroxydecanoyl-[acyl-carrier protein]. (3R)-3-Hydroxydecanoyl-[acyl-carrier protein] + NADP+ <=> 3-Oxodecanoyl-[acp] + NADPH (R04534, EC 1.1.1.100). Catalysed by 3-oxoacyl-[acyl-carrier protein] reductase: OS670_00445, fabG, OS670_18000.
Step 15: (3R)-3-Hydroxydecanoyl-[acyl-carrier protein] => trans-Dec-2-enoyl-[acp]. (3R)-3-Hydroxydecanoyl-[acyl-carrier protein] <=> trans-Dec-2-enoyl-[acp] + H2O (R04535, EC 4.2.1.59). Catalysed by 3-hydroxyacyl-[acyl-carrier protein] dehydratase / trans-2-decenoyl-[acyl-carrier protein] isomerase: fabA; 3-hydroxyacyl-[acyl-carrier-protein] dehydratase: fabZ.
Step 16: trans-Dec-2-enoyl-[acp] => Decanoyl-[acp]. Decanoyl-[acp] + NAD+ <=> trans-Dec-2-enoyl-[acp] + NADH + H+ (R04961, EC 1.3.1.9). Catalysed by enoyl-[acyl-carrier protein] reductase I: fabI. Alternatively: Decanoyl-[acp] + NADP+ <=> trans-Dec-2-enoyl-[acp] + NADPH + H+ (R04962, EC 1.3.1.10). Catalysed by enoyl-[acyl-carrier protein] reductase I: fabI.
Step 17: Decanoyl-[acp] + Malonyl-[acyl-carrier protein] => 3-Oxododecanoyl-[acp]. Decanoyl-[acp] + Malonyl-[acyl-carrier protein] <=> 3-Oxododecanoyl-[acp] + CO2 + Acyl-carrier protein (R04963, EC 2.3.1.179, 2.3.1.41). Catalysed by 3-oxoacyl-[acyl-carrier-protein] synthase I: fabB, OS670_09860, OS670_14280; 3-oxoacyl-[acyl-carrier-protein] synthase II: OS670_09875, fabF.
Step 18: 3-Oxododecanoyl-[acp] => (3R)-3-Hydroxydodecanoyl-[acyl-carrier protein]. (3R)-3-Hydroxydodecanoyl-[acyl-carrier protein] + NADP+ <=> 3-Oxododecanoyl-[acp] + NADPH + H+ (R04964, EC 1.1.1.100). Catalysed by 3-oxoacyl-[acyl-carrier protein] reductase: OS670_00445, fabG, OS670_18000.
Step 19: (3R)-3-Hydroxydodecanoyl-[acyl-carrier protein] => trans-Dodec-2-enoyl-[acp]. (3R)-3-Hydroxydodecanoyl-[acyl-carrier protein] <=> trans-Dodec-2-enoyl-[acp] + H2O (R04965, EC 4.2.1.59). Catalysed by 3-hydroxyacyl-[acyl-carrier protein] dehydratase / trans-2-decenoyl-[acyl-carrier protein] isomerase: fabA; 3-hydroxyacyl-[acyl-carrier-protein] dehydratase: fabZ.
Step 20: trans-Dodec-2-enoyl-[acp] => Dodecanoyl-[acyl-carrier protein]. Dodecanoyl-[acyl-carrier protein] + NAD+ <=> trans-Dodec-2-enoyl-[acp] + NADH + H+ (R04724, EC 1.3.1.9). Catalysed by enoyl-[acyl-carrier protein] reductase I: fabI. Alternatively: Dodecanoyl-[acyl-carrier protein] + NADP+ <=> trans-Dodec-2-enoyl-[acp] + NADPH + H+ (R04725, EC 1.3.1.10). Catalysed by enoyl-[acyl-carrier protein] reductase I: fabI.
Step 21: Dodecanoyl-[acyl-carrier protein] + Malonyl-[acyl-carrier protein] => 3-Oxotetradecanoyl-[acp]. Dodecanoyl-[acyl-carrier protein] + Malonyl-[acyl-carrier protein] <=> 3-Oxotetradecanoyl-[acp] + CO2 + Acyl-carrier protein (R04726, EC 2.3.1.179, 2.3.1.41). Catalysed by 3-oxoacyl-[acyl-carrier-protein] synthase I: fabB, OS670_09860, OS670_14280; 3-oxoacyl-[acyl-carrier-protein] synthase II: OS670_09875, fabF.
Step 22: 3-Oxotetradecanoyl-[acp] => (3R)-3-Hydroxytetradecanoyl-[acyl-carrier protein]. (3R)-3-Hydroxytetradecanoyl-[acyl-carrier protein] + NADP+ <=> 3-Oxotetradecanoyl-[acp] + NADPH + H+ (R04566, EC 1.1.1.100). Catalysed by 3-oxoacyl-[acyl-carrier protein] reductase: OS670_00445, fabG, OS670_18000.
Step 23: (3R)-3-Hydroxytetradecanoyl-[acyl-carrier protein] => trans-Tetradec-2-enoyl-[acp]. (3R)-3-Hydroxytetradecanoyl-[acyl-carrier protein] <=> trans-Tetradec-2-enoyl-[acp] + H2O (R04568, EC 4.2.1.59). Catalysed by 3-hydroxyacyl-[acyl-carrier protein] dehydratase / trans-2-decenoyl-[acyl-carrier protein] isomerase: fabA; 3-hydroxyacyl-[acyl-carrier-protein] dehydratase: fabZ.
Step 24: trans-Tetradec-2-enoyl-[acp] => Tetradecanoyl-[acp]. Tetradecanoyl-[acp] + NAD+ <=> trans-Tetradec-2-enoyl-[acp] + NADH + H+ (R04966, EC 1.3.1.9). Catalysed by enoyl-[acyl-carrier protein] reductase I: fabI. Alternatively: Tetradecanoyl-[acp] + NADP+ <=> trans-Tetradec-2-enoyl-[acp] + NADPH + H+ (R04967, EC 1.3.1.10). Catalysed by enoyl-[acyl-carrier protein] reductase I: fabI.
Step 25: Tetradecanoyl-[acp] + Malonyl-[acyl-carrier protein] => 3-Oxohexadecanoyl-[acp]. Tetradecanoyl-[acp] + Malonyl-[acyl-carrier protein] <=> 3-Oxohexadecanoyl-[acp] + CO2 + Acyl-carrier protein (R04968, EC 2.3.1.179, 2.3.1.41). Catalysed by 3-oxoacyl-[acyl-carrier-protein] synthase I: fabB, OS670_09860, OS670_14280; 3-oxoacyl-[acyl-carrier-protein] synthase II: OS670_09875, fabF.
Step 26: 3-Oxohexadecanoyl-[acp] => (3R)-3-Hydroxypalmitoyl-[acyl-carrier protein]. (3R)-3-Hydroxypalmitoyl-[acyl-carrier protein] + NADP+ <=> 3-Oxohexadecanoyl-[acp] + NADPH + H+ (R04543, EC 1.1.1.100). Catalysed by 3-oxoacyl-[acyl-carrier protein] reductase: OS670_00445, fabG, OS670_18000.
Step 27: (3R)-3-Hydroxypalmitoyl-[acyl-carrier protein] => trans-Hexadec-2-enoyl-[acp]. (3R)-3-Hydroxypalmitoyl-[acyl-carrier protein] <=> trans-Hexadec-2-enoyl-[acp] + H2O (R04544, EC 4.2.1.59). Catalysed by 3-hydroxyacyl-[acyl-carrier protein] dehydratase / trans-2-decenoyl-[acyl-carrier protein] isomerase: fabA; 3-hydroxyacyl-[acyl-carrier-protein] dehydratase: fabZ.
Step 28: trans-Hexadec-2-enoyl-[acp] => Hexadecanoyl-[acp]. Hexadecanoyl-[acp] + NAD+ <=> trans-Hexadec-2-enoyl-[acp] + NADH + H+ (R04969, EC 1.3.1.9). Catalysed by enoyl-[acyl-carrier protein] reductase I: fabI. Alternatively: Hexadecanoyl-[acp] + NADP+ <=> trans-Hexadec-2-enoyl-[acp] + NADPH + H+ (R04970, EC 1.3.1.10). Catalysed by enoyl-[acyl-carrier protein] reductase I: fabI.

Reaction sequence 2:
Step 1: Palmitoyl-CoA => trans-Hexadec-2-enoyl-CoA. Palmitoyl-CoA + FAD <=> trans-Hexadec-2-enoyl-CoA + FADH2 (R01279, EC 1.3.8.7, 1.3.99.-). Catalysed by acyl-CoA dehydrogenase: OS670_02325, OS670_05770, OS670_09495; acyl-CoA dehydrogenase: OS670_05105.
Step 2: trans-Hexadec-2-enoyl-CoA <=> (S)-3-Hydroxyhexadecanoyl-CoA. (S)-3-Hydroxyhexadecanoyl-CoA <=> trans-Hexadec-2-enoyl-CoA + H2O (R04738, EC 4.2.1.17). Catalysed by 3-hydroxyacyl-CoA dehydrogenase / enoyl-CoA hydratase / 3-hydroxybutyryl-CoA epimerase / enoyl-CoA isomerase: fadB (OS670_05625).
Step 3: (S)-3-Hydroxyhexadecanoyl-CoA <=> 3-Oxopalmitoyl-CoA. (S)-3-Hydroxyhexadecanoyl-CoA + NAD+ <=> 3-Oxopalmitoyl-CoA + NADH + H+ (R04737, EC 1.1.1.35). Catalysed by 3-hydroxyacyl-CoA dehydrogenase / enoyl-CoA hydratase / 3-hydroxybutyryl-CoA epimerase / enoyl-CoA isomerase: fadB; 3-hydroxyacyl-CoA dehydrogenase: OS670_13460.
Step 4: 3-Oxopalmitoyl-CoA <=> Tetradecanoyl-CoA + Acetyl-CoA. Tetradecanoyl-CoA + Acetyl-CoA <=> CoA + 3-Oxopalmitoyl-CoA (R03991, EC 2.3.1.16). Catalysed by acetyl-CoA acyltransferase: fadA (OS670_05620), OS670_05835.
Step 5: Tetradecanoyl-CoA => trans-Tetradec-2-enoyl-CoA. Tetradecanoyl-CoA + FAD <=> trans-Tetradec-2-enoyl-CoA + FADH2 (R03990, EC 1.3.8.7, 1.3.99.-). Catalysed by acyl-CoA dehydrogenase: OS670_02325, OS670_05770, OS670_09495; acyl-CoA dehydrogenase: OS670_05105.
Step 6: trans-Tetradec-2-enoyl-CoA <=> (S)-3-Hydroxytetradecanoyl-CoA. (S)-3-Hydroxytetradecanoyl-CoA <=> trans-Tetradec-2-enoyl-CoA + H2O (R04740, EC 4.2.1.17). Catalysed by 3-hydroxyacyl-CoA dehydrogenase / enoyl-CoA hydratase / 3-hydroxybutyryl-CoA epimerase / enoyl-CoA isomerase: fadB.
Step 7: (S)-3-Hydroxytetradecanoyl-CoA <=> 3-Oxotetradecanoyl-CoA. (S)-3-Hydroxytetradecanoyl-CoA + NAD+ <=> 3-Oxotetradecanoyl-CoA + NADH (R04739, EC 1.1.1.35). Catalysed by 3-hydroxyacyl-CoA dehydrogenase / enoyl-CoA hydratase / 3-hydroxybutyryl-CoA epimerase / enoyl-CoA isomerase: fadB; 3-hydroxyacyl-CoA dehydrogenase: OS670_13460.
Step 8: 3-Oxotetradecanoyl-CoA <=> Lauroyl-CoA + Acetyl-CoA. Lauroyl-CoA + Acetyl-CoA <=> CoA + 3-Oxotetradecanoyl-CoA (R03858, EC 2.3.1.16). Catalysed by acetyl-CoA acyltransferase: fadA, OS670_05835.
Step 9: Lauroyl-CoA => 2-trans-Dodecenoyl-CoA. Lauroyl-CoA + FAD <=> 2-trans-Dodecenoyl-CoA + FADH2 (R03857, EC 1.3.8.7, 1.3.99.-). Catalysed by acyl-CoA dehydrogenase: OS670_02325, OS670_05770, OS670_09495; acyl-CoA dehydrogenase: OS670_05105.
Step 10: 2-trans-Dodecenoyl-CoA <=> (S)-3-Hydroxydodecanoyl-CoA. (S)-3-Hydroxydodecanoyl-CoA <=> 2-trans-Dodecenoyl-CoA + H2O (R04170, EC 4.2.1.17). Catalysed by 3-hydroxyacyl-CoA dehydrogenase / enoyl-CoA hydratase / 3-hydroxybutyryl-CoA epimerase / enoyl-CoA isomerase: fadB.
Step 11: (S)-3-Hydroxydodecanoyl-CoA <=> 3-Oxododecanoyl-CoA. (S)-3-Hydroxydodecanoyl-CoA + NAD+ <=> 3-Oxododecanoyl-CoA + NADH + H+ (R04741, EC 1.1.1.35). Catalysed by 3-hydroxyacyl-CoA dehydrogenase / enoyl-CoA hydratase / 3-hydroxybutyryl-CoA epimerase / enoyl-CoA isomerase: fadB; 3-hydroxyacyl-CoA dehydrogenase: OS670_13460.
Step 12: 3-Oxododecanoyl-CoA <=> Decanoyl-CoA + Acetyl-CoA. Decanoyl-CoA + Acetyl-CoA <=> CoA + 3-Oxododecanoyl-CoA (R04742, EC 2.3.1.16). Catalysed by acetyl-CoA acyltransferase: fadA, OS670_05835.
Step 13: Decanoyl-CoA => trans-Dec-2-enoyl-CoA. Decanoyl-CoA + FAD <=> trans-Dec-2-enoyl-CoA + FADH2 (R04754, EC 1.3.8.7, 1.3.99.-). Catalysed by acyl-CoA dehydrogenase: OS670_02325, OS670_05770, OS670_09495; acyl-CoA dehydrogenase: OS670_05105.
Step 14: trans-Dec-2-enoyl-CoA <=> (S)-Hydroxydecanoyl-CoA. (S)-Hydroxydecanoyl-CoA <=> trans-Dec-2-enoyl-CoA + H2O (R04744, EC 4.2.1.17). Catalysed by 3-hydroxyacyl-CoA dehydrogenase / enoyl-CoA hydratase / 3-hydroxybutyryl-CoA epimerase / enoyl-CoA isomerase: fadB.
Step 15: (S)-Hydroxydecanoyl-CoA <=> 3-Oxodecanoyl-CoA. (S)-Hydroxydecanoyl-CoA + NAD+ <=> 3-Oxodecanoyl-CoA + NADH + H+ (R04743, EC 1.1.1.35). Catalysed by 3-hydroxyacyl-CoA dehydrogenase: OS670_13460.
Step 16: 3-Oxodecanoyl-CoA <=> Octanoyl-CoA + Acetyl-CoA. Octanoyl-CoA + Acetyl-CoA <=> CoA + 3-Oxodecanoyl-CoA (R03778, EC 2.3.1.16). Catalysed by acetyl-CoA acyltransferase: fadA, OS670_05835.
Step 17: Octanoyl-CoA => trans-Oct-2-enoyl-CoA. Octanoyl-CoA + FAD <=> trans-Oct-2-enoyl-CoA + FADH2 (R03777, EC 1.3.8.7, 1.3.99.-). Catalysed by acyl-CoA dehydrogenase: OS670_02325, OS670_05770, OS670_09495; acyl-CoA dehydrogenase: OS670_05105.
Step 18: trans-Oct-2-enoyl-CoA <=> (S)-3-Hydroxyoctanoyl-CoA. (S)-3-Hydroxyoctanoyl-CoA <=> trans-Oct-2-enoyl-CoA + H2O (R04746, EC 4.2.1.17). Catalysed by 3-hydroxyacyl-CoA dehydrogenase / enoyl-CoA hydratase / 3-hydroxybutyryl-CoA epimerase / enoyl-CoA isomerase: fadB.
Step 19: (S)-3-Hydroxyoctanoyl-CoA <=> 3-Oxooctanoyl-CoA. (S)-3-Hydroxyoctanoyl-CoA + NAD+ <=> 3-Oxooctanoyl-CoA + NADH + H+ (R04745, EC 1.1.1.35). Catalysed by 3-hydroxyacyl-CoA dehydrogenase / enoyl-CoA hydratase / 3-hydroxybutyryl-CoA epimerase / enoyl-CoA isomerase: fadB; 3-hydroxyacyl-CoA dehydrogenase: OS670_13460.
Step 20: 3-Oxooctanoyl-CoA <=> Hexanoyl-CoA + Acetyl-CoA. Hexanoyl-CoA + Acetyl-CoA <=> CoA + 3-Oxooctanoyl-CoA (R04747, EC 2.3.1.16). Catalysed by acetyl-CoA acyltransferase: fadA, OS670_05835.
Step 21: Hexanoyl-CoA => trans-Hex-2-enoyl-CoA. Hexanoyl-CoA + FAD <=> trans-Hex-2-enoyl-CoA + FADH2 (R04751, EC 1.3.8.1, 1.3.8.7, 1.3.99.-). Catalysed by butyryl-CoA dehydrogenase: OS670_03055; acyl-CoA dehydrogenase: OS670_02325, OS670_05770, OS670_09495; acyl-CoA dehydrogenase: OS670_05105.
Step 22: trans-Hex-2-enoyl-CoA <=> (S)-Hydroxyhexanoyl-CoA. (S)-Hydroxyhexanoyl-CoA <=> trans-Hex-2-enoyl-CoA + H2O (R04749, EC 4.2.1.17). Catalysed by 3-hydroxyacyl-CoA dehydrogenase / enoyl-CoA hydratase / 3-hydroxybutyryl-CoA epimerase / enoyl-CoA isomerase: fadB.
Step 23: (S)-Hydroxyhexanoyl-CoA <=> 3-Oxohexanoyl-CoA. (S)-Hydroxyhexanoyl-CoA + NAD+ <=> 3-Oxohexanoyl-CoA + NADH + H+ (R04748, EC 1.1.1.35). Catalysed by 3-hydroxyacyl-CoA dehydrogenase / enoyl-CoA hydratase / 3-hydroxybutyryl-CoA epimerase / enoyl-CoA isomerase: fadB; 3-hydroxyacyl-CoA dehydrogenase: OS670_13460.
Step 24: 3-Oxohexanoyl-CoA <=> Butanoyl-CoA + Acetyl-CoA. Acetyl-CoA + Butanoyl-CoA <=> CoA + 3-Oxohexanoyl-CoA (R01177, EC 2.3.1.16, 2.3.1.9). Catalysed by acetyl-CoA C-acetyltransferase: OS670_03060, OS670_12880; acetyl-CoA acyltransferase: fadA, OS670_05835.
Step 25: Butanoyl-CoA <=> Crotonoyl-CoA. Butanoyl-CoA + FAD <=> FADH2 + Crotonoyl-CoA (R01175, EC 1.3.8.1, 1.3.8.7, 1.3.99.-). Catalysed by butyryl-CoA dehydrogenase: OS670_03055; acyl-CoA dehydrogenase: OS670_02325, OS670_05770, OS670_09495; acyl-CoA dehydrogenase: OS670_05105.
Step 26: Crotonoyl-CoA <=> (S)-3-Hydroxybutanoyl-CoA. (S)-3-Hydroxybutanoyl-CoA <=> Crotonoyl-CoA + H2O (R03026, EC 4.2.1.17). Catalysed by 3-hydroxyacyl-CoA dehydrogenase / enoyl-CoA hydratase / 3-hydroxybutyryl-CoA epimerase / enoyl-CoA isomerase: fadB.
Step 27: (S)-3-Hydroxybutanoyl-CoA <=> Acetoacetyl-CoA. (S)-3-Hydroxybutanoyl-CoA + NAD+ <=> Acetoacetyl-CoA + NADH + H+ (R01975, EC 1.1.1.35). Catalysed by 3-hydroxyacyl-CoA dehydrogenase / enoyl-CoA hydratase / 3-hydroxybutyryl-CoA epimerase / enoyl-CoA isomerase: fadB; 3-hydroxyacyl-CoA dehydrogenase: OS670_13460.
Step 28: Acetoacetyl-CoA <=> Acetyl-CoA. 2 Acetyl-CoA <=> CoA + Acetoacetyl-CoA (R00238, EC 2.3.1.16, 2.3.1.9). Catalysed by acetyl-CoA C-acetyltransferase: OS670_03060, OS670_12880; acetyl-CoA acyltransferase: fadA, OS670_05835.

Reaction sequence 3 (genes listed for only part of it):
Step 1: Acetyl-CoA => Malonyl-CoA. ATP + Acetyl-CoA + HCO3- <=> ADP + Orthophosphate + Malonyl-CoA (R00742, EC 6.4.1.2). Catalysed by acetyl-CoA carboxylase, biotin carboxylase subunit: accC (OS670_08160); acetyl-CoA carboxylase carboxyl transferase subunit alpha: OS670_18620; acetyl-CoA carboxylase carboxyl transferase subunit beta: accD (OS670_05365); acetyl-CoA carboxylase biotin carboxyl carrier protein: accB (OS670_08155).
Step 2: Malonyl-CoA => Malonyl-[acyl-carrier protein]. Malonyl-CoA + Acyl-carrier protein <=> CoA + Malonyl-[acyl-carrier protein] (R01626, EC 2.3.1.39). Catalysed by [acyl-carrier-protein] S-malonyltransferase: fabD (OS670_19415).
Step 3: From the substrate of step 1: Acetyl-CoA => Acetyl-[acyl-carrier protein]. Reaction R01624. No gene is listed for this step.
Step 4: Acetyl-[acyl-carrier protein] + Malonyl-[acyl-carrier protein] => Acetoacetyl-[acp]. Reaction R04355 (fabB, OS670_09860, OS670_14280, OS670_09875, fabF), as in step 1 of reaction sequence 1.
  Alternative to steps 3-4: Acetyl-CoA + Malonyl-[acyl-carrier protein] => Acetoacetyl-[acp]. Acetyl-CoA + Malonyl-[acyl-carrier protein] <=> Acetoacetyl-[acp] + CoA + CO2 (R10707, EC 2.3.1.180). Catalysed by 3-oxoacyl-[acyl-carrier-protein] synthase III: OS670_14260.

Further reactions:
  Hexadecanoic acid => Palmitoyl-CoA. ATP + Hexadecanoic acid + CoA <=> AMP + Palmitoyl-CoA + Diphosphate (R01280, EC 6.2.1.3). Catalysed by long-chain-fatty-acid---CoA ligase: fadD1 (OS670_07325), fadD2 (OS670_07330).
  Hexadecanoyl-[acp] => 3-Oxostearoyl-[acp]. Hexadecanoyl-[acp] + Malonyl-[acyl-carrier protein] <=> 3-Oxostearoyl-[acp] + Acyl-carrier protein + CO2 (R07762, EC 2.3.1.179, 2.3.1.41). Catalysed by 3-oxoacyl-[acyl-carrier-protein] synthase I: fabB, OS670_09860, OS670_14280; 3-oxoacyl-[acyl-carrier-protein] synthase II: OS670_09875, fabF.
  3-Oxostearoyl-[acp] => (3R)-3-Hydroxyoctadecanoyl-[acyl-carrier protein]. 3-Oxostearoyl-[acp] + NADPH + H+ <=> (3R)-3-Hydroxyoctadecanoyl-[acyl-carrier protein] + NADP+ (R07763, EC 1.1.1.100). Catalysed by 3-oxoacyl-[acyl-carrier protein] reductase: OS670_00445, fabG, OS670_18000.
  (3R)-3-Hydroxyoctadecanoyl-[acyl-carrier protein] => (2E)-Octadecenoyl-[acp]. (3R)-3-Hydroxyoctadecanoyl-[acyl-carrier protein] <=> (2E)-Octadecenoyl-[acp] + H2O (R07764, EC 2.3.1.-, 4.2.1.-). Catalysed by 3-hydroxyacyl-[acyl-carrier-protein] dehydratase: fabZ.
  (2E)-Octadecenoyl-[acp] => Octadecanoyl-[acyl-carrier protein]. (2E)-Octadecenoyl-[acp] + NADH + H+ <=> Octadecanoyl-[acyl-carrier protein] + NAD+ (R07765, EC 1.3.1.9). Catalysed by enoyl-[acyl-carrier protein] reductase I: fabI.
  Links Stearoyl-CoA and Oleoyl-CoA. Stearoyl-CoA + 2 Ferrocytochrome b5 + Oxygen + 2 H+ <=> Oleoyl-CoA + 2 Ferricytochrome b5 + 2 H2O (R02222, EC 1.14.19.1). Catalysed by stearoyl-CoA desaturase (Delta-9 desaturase): OS670_13535.

The pathway described above: Fatty acid metabolism - Pseudomonadaceae bacterium T75
KEGG pathway pbau01212
Class: Pathway map

Modules complete in this genome:
  beta-Oxidation, acyl-CoA synthesis (M00086)
  Fatty acid biosynthesis, initiation (M00082)
  Fatty acid biosynthesis, elongation (M00083)
  beta-Oxidation (M00087)
